One subsystem of Lactobacillus paracollinoides strain TMW 1.1994 (Tjmoutinho/Lactobacillus), a genome-scale metabolic model of Secundilactobacillus paracollinoides: 3 reactions and 2 genes.
The model file names no subsystems; reactions are grouped by the subsystem or pathway that their identifiers have in BiGG, VMH, KEGG or MetaCyc, so a group may be only a fragment of its pathway.

1. rxn03366, EC 1.2.1.-
   H2O + NADP + 5-(2'-Formylethyl)-4,6-dihydroxypicolinate <=> NADPH + 2 H+ + 5-(2'-Carboxyethyl)-4,6-dihydroxypicolinate  (cytosol)
   Genes: 240427_._20_._peg_._2091

2. rxn03365, EC 1.2.1.-
   H2O + NAD + 5-(2'-Formylethyl)-4,6-dihydroxypicolinate <=> NADH + 2 H+ + 5-(2'-Carboxyethyl)-4,6-dihydroxypicolinate  (cytosol)
   Genes: 240427_._20_._peg_._2091

3. Indole-3-acetamide amidohydrolase, EC 3.5.1.4
   H2O + Indole-3-acetamide => NH3 + Indoleacetate  (cytosol)
   Genes: 240427_._20_._peg_._2297

Subsystem: Tryptophan metabolism